Lactobacillus curvatus strain RI-406 (Tjmoutinho/Lactobacillus): Atrazine degradation
Organism: Latilactobacillus curvatus
4 reactions and 4 genes.
The model file names no subsystems; reactions are grouped by the subsystem or pathway that their identifiers have in BiGG, VMH, KEGG or MetaCyc, so a group may be only a fragment of its pathway.

1. rxn04779 (rxn04779_c), EC 3.5.4.-
   H2O + H+ + Cyromazine ⇌ NH3 + N-Cyclopropylammeline  (cytosol)
   Genes: 28038__SBML_DOT SBML_DOT__peg_._693

2. rxn04780 (rxn04780_c), EC 3.5.4.-
   H2O + H+ + N-Cyclopropylammeline ⇌ NH3 + N-Cyclopropylammelide  (cytosol)
   Genes: 28038__SBML_DOT SBML_DOT__peg_._693

3. rxn04781 (rxn04781_c), EC 3.5.4.-
   H2O + H+ + N-Cyclopropylammelide ⇌ Cyanuric acid + Cyclopropylamine  (cytosol)
   Genes: 28038__SBML_DOT SBML_DOT__peg_._693

4. biuret amidohydrolase (rxn03849_c), EC 3.5.1.84
   H2O + Biuret ⇌ NH3 + Allophanate  (cytosol)
   Genes: 28038__SBML_DOT SBML_DOT__peg_._124 or 28038__SBML_DOT SBML_DOT__peg_._566

Genes: 28038__SBML_DOT, SBML_DOT__peg_._693, SBML_DOT__peg_._124, SBML_DOT__peg_._566